One subsystem of AGORA 1.03 Bacillus flexus 27Col1.1E, a genome-scale metabolic model of Bacillus flexus 27Col1.1E: 6 reactions and 9 genes.

reaction | equation | compartment | EC | gene rule | PMID
Propanoate:CoA ligase (AMP-forming) irreversible | ATP + H+ + propionate → Propinol adenylate + Diphosphate | cytosol | - | g.209156.CDS.2057 | -
Propinol Adenylate:Coa Ligase (AMP-Forming) Ec:6.2.1.17 Ec:6.2.1.1 | Propinol adenylate + CoA ⇌ AMP + H+ + Propanoyl-CoA | cytosol | - | g.209156.CDS.2057 | -
D-Glyceraldehyde:NAD+ Oxidoreductase Ec:1.2.1.3 | D-Glyceraldehyde + H2O + NAD+ ⇌ D-glycerate + 2 H+ + NADH | cytosol | - | g.209156.CDS.2031 or g.209156.CDS.252 or g.209156.CDS.4217 or g.209156.CDS.4460 or g.209156.CDS.4908 or g.209156.CDS.4637 | -
ATP:(R)-Glycerate 3-Phosphotransferase Ec:2.7.1.31 | ATP + D-glycerate → 3-Phospho-D-glycerate + ADP + H+ | cytosol | - | g.209156.CDS.3529 | -
Isocitrate:NADP+ Oxidoreductase (Decarboxylating) Ec:1.1.1.42 | Isocitrate + NADP+ ⇌ oxalatosuccinate(3-) + H+ + NADPH | cytosol | 1.1.1.42 | g.209156.CDS.2394 | -
Oxalosuccinate:NADP+ Oxidoreductase (Decarboxylating) Ec:1.1.1.42 | oxalatosuccinate(3-) + H+ → 2-Oxoglutarate + CO2 | cytosol | 1.1.1.42 | g.209156.CDS.2394 | -

Subsystem: Unassigned